A KEGG organism pathway
Organism: Arcobacter sp. 15-2 (Prokaryotes > Bacteria > Campylobacterota > Arcobacter)
Projected from a reference pathway through KEGG orthologs, so not all of it need apply to this organism.
Only part of this genome's gene assignments is listed here.

[Reactions]
* 3-(Imidazol-4-yl)-2-oxopropyl phosphate <=> L-Histidinol phosphate. L-Histidinol phosphate + 2-Oxoglutarate <=> 3-(Imidazol-4-yl)-2-oxopropyl phosphate + L-Glutamate (R03243, EC 2.6.1.9). Catalysed by histidinol-phosphate aminotransferase: hisC (ALC152_09900).
* L-Glutamate <=> L-Glutamyl-tRNA(Glu). tRNA(Glu) + L-Glutamate + ATP <=> L-Glutamyl-tRNA(Glu) + Diphosphate + AMP (R05578, EC 6.1.1.17). Catalysed by glutamyl-tRNA synthetase: gltX_2 (ALC152_11140).
* L-Glutamyl-tRNA(Glu) <=> (S)-4-Amino-5-oxopentanoate. L-Glutamyl-tRNA(Glu) + NADPH + H+ <=> (S)-4-Amino-5-oxopentanoate + tRNA(Glu) + NADP+ (R04109, EC 1.2.1.70). Catalysed by glutamyl-tRNA reductase: hemA (ALC152_18120).
* Glycine <=> Ammonia. Glycine + Tetrahydrofolate + NAD+ <=> 5,10-Methylenetetrahydrofolate + Ammonia + CO2 + NADH + H+ (R01221, EC 1.4.1.27). Catalysed by dihydrolipoyl dehydrogenase: lpdA (ALC152_08520).
* L-Methionine <=> S-Adenosyl-L-methionine. Orthophosphate + Diphosphate + S-Adenosyl-L-methionine <=> ATP + L-Methionine + H2O (R00177, EC 2.5.1.6). Catalysed by S-adenosylmethionine synthetase: metK (ALC152_13000).
* (2S,4S)-4-Hydroxy-2,3,4,5-tetrahydrodipicolinate <=> 2,3,4,5-Tetrahydrodipicolinate. 2,3,4,5-Tetrahydrodipicolinate + NAD+ + H2O <=> (2S,4S)-4-Hydroxy-2,3,4,5-tetrahydrodipicolinate + NADH + H+ (R04198, EC 1.17.1.8). Catalysed by 4-hydroxy-tetrahydrodipicolinate reductase: dapB (ALC152_08470).
* (2S,4S)-4-Hydroxy-2,3,4,5-tetrahydrodipicolinate <=> 2,3,4,5-Tetrahydrodipicolinate. 2,3,4,5-Tetrahydrodipicolinate + NADP+ + H2O <=> (2S,4S)-4-Hydroxy-2,3,4,5-tetrahydrodipicolinate + NADPH + H+ (R04199, EC 1.17.1.8). Catalysed by 4-hydroxy-tetrahydrodipicolinate reductase: dapB.
* 2-Dehydro-3-deoxy-D-arabino-heptonate 7-phosphate <=> 3-Dehydroquinate. 2-Dehydro-3-deoxy-D-arabino-heptonate 7-phosphate <=> 3-Dehydroquinate + Orthophosphate (R03083, EC 4.2.3.4). Catalysed by 3-dehydroquinate synthase: aroB (ALC152_13120).
* Phenylpyruvate <=> L-Phenylalanine. L-Phenylalanine + 2-Oxoglutarate <=> Phenylpyruvate + L-Glutamate (R00694, EC 2.6.1.9). Catalysed by histidinol-phosphate aminotransferase: hisC.
* Pyruvate <=> Phosphoenolpyruvate. ATP + Pyruvate <=> ADP + Phosphoenolpyruvate (R00200, EC 2.7.1.40). Catalysed by pyruvate kinase: pyk (ALC152_02350).
* Pyruvate <=> Acetyl-CoA. Pyruvate + CoA + NAD+ <=> Acetyl-CoA + CO2 + NADH + H+ (R00209, EC 1.2.1.104). Catalysed by dihydrolipoyl dehydrogenase: lpdA.
* L-Tyrosine <=> 3-(4-Hydroxyphenyl)pyruvate. L-Tyrosine + 2-Oxoglutarate <=> 3-(4-Hydroxyphenyl)pyruvate + L-Glutamate (R00734, EC 2.6.1.9). Catalysed by histidinol-phosphate aminotransferase: hisC.
* 2-Oxoglutarate <=> Succinyl-CoA. 2-Oxoglutarate + CoA + NAD+ <=> Succinyl-CoA + CO2 + NADH + H+ (R08549, EC 1.2.1.105). Catalysed by dihydrolipoyl dehydrogenase: lpdA.
* L-Serine <=> Pyruvate. L-Serine <=> Pyruvate + Ammonia (R00220, EC 4.3.1.19). Catalysed by threonine dehydratase: ilvA (ALC152_08960).
* 2-Oxoadipate <=> Glutaryl-CoA. 2-Oxoadipate + CoA + NAD+ <=> Glutaryl-CoA + CO2 + NADH + H+ (R01933, EC 1.2.1.-). Catalysed by dihydrolipoyl dehydrogenase: lpdA.
* (S)-Malate <=> Fumarate. (S)-Malate <=> Fumarate + H2O (R01082, EC 4.2.1.2). Catalysed by fumarate hydratase, class II: fumC (ALC152_20630).
* D-Glucose 1-phosphate <=> alpha-D-Glucose 6-phosphate (R00959, EC 5.4.2.2). Catalysed by phosphoglucomutase: pgm (ALC152_17390).
* D-Glucose 1-phosphate <=> D-Glucose 6-phosphate (R08639, EC 5.4.2.2). Catalysed by phosphoglucomutase: pgm.
* Succinate <=> Succinyl-CoA. ATP + Succinate + CoA <=> ADP + Orthophosphate + Succinyl-CoA (R00405, EC 6.2.1.5). Catalysed by succinyl-CoA synthetase alpha subunit: sucD (ALC152_20560).
* L-Threonine <=> 2-Oxobutanoate. L-Threonine <=> 2-Oxobutanoate + Ammonia (R00996, EC 4.3.1.19). Catalysed by threonine dehydratase: ilvA.
* Sulfate <=> Adenylyl sulfate. ATP + Sulfate <=> Diphosphate + Adenylyl sulfate (R00529, EC 2.7.7.4). Catalysed by sulfate adenylyltransferase subunit 2: cysD (ALC152_07630).
* 5'-Phosphoribosyl-N-formylglycinamide <=> 2-(Formamido)-N1-(5'-phosphoribosyl)acetamidine. ATP + 5'-Phosphoribosyl-N-formylglycinamide + L-Glutamine + H2O <=> ADP + Orthophosphate + 2-(Formamido)-N1-(5'-phosphoribosyl)acetamidine + L-Glutamate (R04463, EC 6.3.5.3). Catalysed by phosphoribosylformylglycinamidine synthase subunit PurL: purL (ALC152_12830).
* 2-(Formamido)-N1-(5'-phosphoribosyl)acetamidine <=> Aminoimidazole ribotide. ATP + 2-(Formamido)-N1-(5'-phosphoribosyl)acetamidine <=> ADP + Orthophosphate + Aminoimidazole ribotide (R04208, EC 6.3.3.1). Catalysed by phosphoribosylformylglycinamidine cyclo-ligase: purM (ALC152_06940).
* Enzyme N6-(dihydrolipoyl)lysine + NAD+ <=> Enzyme N6-(lipoyl)lysine + NADH + H+ (R07618, EC 1.8.1.4). Catalysed by dihydrolipoyl dehydrogenase: lpdA.

Name of this pathway: Biosynthesis of secondary metabolites - Arcobacter sp. 15-2
KEGG pathway arco01110
Class: Pathway map
